Peptidoglycan biosynthesis in Neisseria meningitidis
Subsystem of 487.517 (emmamglass/PATHGENN), a genome-scale metabolic model of Neisseria meningitidis. It holds 6 reactions and 10 genes.
The model file names no subsystems; reactions are grouped by the subsystem or pathway that their identifiers have in BiGG, VMH, KEGG or MetaCyc, so a group may be only a fragment of its pathway.
Identifiers like nmx:NMA510612_2335 are KEGG genes, often of other species, which seem to stand in for this genome's matching genes.

1. Udp-N-Acetylmuramoyl-L-Alanyl-D-Glutamyl-L-Lysine:Alanyl-D-Alanine Ligase (Adp-Forming), EC 6.3.2.10
   UDP-N-acetylmuramoyl-L-alanyl-D-glutamyl-L-lysine + ATP + Ala-Ala ⇌ UDP-N-acetylmuramoyl-L-alanyl-D-glutamyl-L-lysyl-D-alanyl-D-alanine + ADP + Phosphate + H+  (cytosol)
   Genes: nmx:NMA510612_2335 or hmo:HM1_1592 or halk:CUU95_12670 or net:Neut_0908

2. Undecaprenyl-diphosphate phosphohydrolase, EC 3.6.1.27
   Bactoprenyl diphosphate + H2O → Undecaprenylphosphate + Phosphate + 2 H+  (cytosol)
   Genes: tmai:FVE67_06405 or nmw:NMAA_1527 or psed:DM292_00360

3. Udpmurac(Oyl-L-Ala-D-Gamma-Glu-L-Lys-D-Ala-D-Ala):Undecaprenyl-Phosphate Phospho-N-Acetylmuramoyl-Pentapeptide-Transferase, EC 2.7.8.13
   UDPMurAc(oyl-L-Ala-D-gamma-Glu-L-Lys-D-Ala-D-Ala) + Undecaprenylphosphate ⇌ MurAc(oyl-L-Ala-D-gamma-Glu-L-Lys-D-Ala-D-Ala)-diphospho- undecaprenol + UMP  (cytosol)
   Genes: nme:NMB0418

4. Udp-N-Acetylmuramoyl-L-Alanyl-Gamma-D-Glutamyl-Meso-2,6-Diaminopimeloyl-D-Alanyl-D-Alanine:Undecaprenyl-Phosphate Phospho-N-Acetylmuramoyl-Pentapeptide-Transferase, EC 2.7.8.13
   Undecaprenylphosphate + UDP-N-acetylmuramoyl-L-alanyl-D-glutamyl-6-carboxy-L-lysyl-D-alanyl- D-alanine ⇌ UMP + Undecaprenyl-diphospho-N-acetylmuramoyl-L-alanyl-D-glutamyl-meso-2-6-diaminopimeloyl-D-alanyl-D-alanine  (cytosol)
   Genes: nme:NMB0418

5. Udp-N-Acetyl-D-Glucosamine:Undecaprenyl-Diphospho-N-Acetylmuramoyl-L-Alanyl-Gamma-D-Glutamyl-Meso-2,6-Diaminopimeloyl-D-Alanyl-D-Alanine 4-Beta-N-Acetylglucosaminlytransferase, EC 2.4.1.227
   Undecaprenyl-diphospho-N-acetylmuramoyl-L-alanyl-D-glutamyl-meso-2-6-diaminopimeloyl-D-alanyl-D-alanine + UDP-N-acetylglucosamine ⇌ Undecaprenyl-diphospho-N-acetylmuramoyl--N-acetylglucosamine-L-ala-D-glu-meso-2-6-diaminopimeloyl-D-ala-D-ala + UDP  (cytosol)
   Genes: nma:NMA2062 or lxy:O159_16300

6. Udp-N-Acetyl-D-Glucosamine:N-Acetyl-Alpha-D-Muramyl(Oyl-L-Ala-Gamma-D-Glu-L-Lys-D-Ala-D-Ala)-Diphosphoundecaprenol 4-Beta-N-Acetylglucosaminlytransferase, EC 2.4.1.227
   MurAc(oyl-L-Ala-D-gamma-Glu-L-Lys-D-Ala-D-Ala)-diphospho- undecaprenol + UDP-N-acetylglucosamine ⇌ Undecaprenyl-diphospho-N-acetylmuramoyl-(N-acetylglucosamine)-L-alanyl-gamma-D-glutamyl-L-lysyl-D-alanyl-D-alanine + UDP  (cytosol)
   Genes: nma:NMA2062 or lxy:O159_16300

Genes: nmx:NMA510612_2335, hmo:HM1_1592, halk:CUU95_12670, net:Neut_0908, nma:NMA2062, lxy:O159_16300, tmai:FVE67_06405, nmw:NMAA_1527, psed:DM292_00360, nme:NMB0418